De Novo Triacylglycerol Biosynthesis TG(20:1(11Z)/20:0/22:5(7Z,10Z,13Z,16Z,19Z)) (SMP0022644, PW023519)

Organism: Homo sapiens
Category: Metabolite Pathway / Metabolic

Summary
A triglyceride (TG, triacylglycerol, TAG, or triacylglyceride) is an ester derived from glycerol and three fatty acids. Triglycerides are the main constituents of body fat in humans and other animals, as well as vegetable fat. They are also present in the blood to enable the bidirectional transference of adipose fat and blood glucose from the liver, and are a major component of human skin oils. (Wikipedia) De novo biosynthesis of triglycerides is also known as the phosphatidic acid pathway, and it is mainly associated with the liver and adipose tissue. All membrane-localized enzymes are coloured dark green in the image. First, dihydroxyacetone phosphate (or glycerone phosphate) from glycolysis is used by the cytosolic enzyme glycerol-3-phosphate dehydrogenase [NAD(+)] to synthesize sn-glycerol 3-phosphate. Second, the mitochondrial outer membrane enzyme glycerol-3-phosphate acyltransferase esterifies an acyl-group to the sn-1 position of sn-glycerol 3-phosphate to form 1-acyl-sn-glycerol 3-phosphate (lysophosphatidic acid or LPA). The next three steps are localized to the endoplasmic reticulum membrane. The enzyme 1-acyl-sn-glycerol-3-phosphate acyltransferase converts LPA into phosphatidic acid (1,2-diacyl-sn-glycerol 3-phosphate) by esterifying an acyl-group to the sn-2 position of the glycerol backbone. Next, magnesium-dependent phosphatidate phosphatase catalyzes the conversion of phosphatidic acid into diacylglycerol. Last, the enzyme diacylglycerol O-acyltransferase synthesizes triacylglycerol from diacylglycerol and a fatty acyl-CoA.

Proteins
Glycerol-3-phosphate acyltransferase 1, mitochondrial (GPAM, Q9HCL2); Glycerol-3-phosphate dehydrogenase [NAD(+)], cytoplasmic (GPD1, P21695); 1-acyl-sn-glycerol-3-phosphate acyltransferase alpha (AGPAT1, Q99943); Diacylglycerol O-acyltransferase 1 (DGAT1, O75907); Phosphatidate phosphatase LPIN1 (LPIN1, Q14693)

Metabolites
Clupanodonoyl-CoA; Coenzyme A; DG(20:1(11Z)/20:0/0:0); Dihydroxyacetone phosphate; Eicosanoyl-CoA; Glycerol 3-phosphate; Gondoyl-CoA; Hydrogen Ion; LPA(20:1(11Z)/0:0); NAD; NADH; PA(20:1(11Z)/20:0); Phosphate; TG(20:1(11Z)/20:0/22:5(7Z,10Z,13Z,16Z,19Z)); Water

Steps
1. NADH + Dihydroxyacetone phosphate + Hydrogen Ion => NAD + Glycerol 3-phosphate; catalysed by Glycerol-3-phosphate dehydrogenase [NAD(+)], cytoplasmic (GPD1)
2. Gondoyl-CoA + Glycerol 3-phosphate => Coenzyme A + LPA(20:1(11Z)/0:0); catalysed by Glycerol-3-phosphate acyltransferase 1, mitochondrial (GPAM)
3. Eicosanoyl-CoA + LPA(20:1(11Z)/0:0) => Coenzyme A + PA(20:1(11Z)/20:0); catalysed by 1-acyl-sn-glycerol-3-phosphate acyltransferase alpha (AGPAT1)
4. Water + PA(20:1(11Z)/20:0) => Phosphate + DG(20:1(11Z)/20:0/0:0); catalysed by Phosphatidate phosphatase LPIN1 (LPIN1)
5. Clupanodonoyl-CoA + DG(20:1(11Z)/20:0/0:0) => Coenzyme A + TG(20:1(11Z)/20:0/22:5(7Z,10Z,13Z,16Z,19Z)); catalysed by Diacylglycerol O-acyltransferase 1 (DGAT1)

Linked pathways
Glycolysis via Dihydroxyacetone phosphate

References
PMID 18238778, PMID 21873652, PMID 16214399, PMID 8944226, PMID 24549054, PMID 7772607, PMID 14702039, PMID 17974005